Glutathione metabolism in Streptococcus mutans NFSM2
Subsystem of AGORA2 Streptococcus mutans NFSM2, a genome-scale metabolic model of Streptococcus mutans NFSM2, version 2.01. It holds 5 reactions and 8 genes.

1. Alanyl Aminopeptidase (Cys-Gly) (AMPTASECG), EC 3.4.11.1, 3.4.11.2, 3.4.11.23, 3.4.13.-, 3.4.13.18
   L-cysteinylglycine + H2O -> L-cysteine + Glycine  (cytosol)
   Genes: (WP_002262966.1 or SMU52_RS03620) or SMU52_RS00280 or SMU52_RS03850

2. Gamma-Glutamylcysteine Synthetase (GLUCYS), EC 6.3.2.2
   ATP + L-cysteine + L-glutamate -> ADP + gamma-L-Glutamyl-L-cysteine + H+ + phosphate  (cytosol)
   Genes: SMU52_RS05980

3. Glutathione Synthetase (GTHS), EC 6.3.2.3
   ATP + gamma-L-Glutamyl-L-cysteine + Glycine -> ADP + Reduced glutathione + H+ + phosphate  (cytosol)
   Genes: SMU52_RS05980

4. glutathione disulfide reductase (GTHRD), EC 1.8.1.7
   2 Reduced glutathione + NADP+ <-> Oxidized glutathione + H+ + NADPH  (cytosol)
   Genes: WP_002263597.1 or SMU52_RS03220

5. trypanothione:hydroperoxide oxidoreductase (TPTHOR)
   N1,N8-Bis(glutathionyl)spermidine + Hydroperoxide <-> H2O + ROH + Trypanothione disulfide  (cytosol)
   Genes: ahpC [WP_002263620.1]

Genes: WP_002262966.1, SMU52_RS03620, SMU52_RS00280, SMU52_RS03850, SMU52_RS05980, WP_002263597.1, SMU52_RS03220, ahpC